Lactobacillus plantarum strain KLDS1.0391 (Tjmoutinho/Lactobacillus): Porphyrin and chlorophyll metabolism
Organism: Lactiplantibacillus plantarum
16 reactions and 2 genes.
The model file names no subsystems; reactions are grouped by the subsystem or pathway that their identifiers have in BiGG, VMH, KEGG or MetaCyc, so a group may be only a fragment of its pathway.

- ATP + L-Glutamate + tRNA-Glu => PPi + AMP + H+ + L-Glutamyl-tRNA-Glu in the cytosol. L-Glutamate:tRNA(Glu) ligase (AMP-forming) (EC 6.1.1.17, 6.1.1.24), encoded by 1590_._465_._peg_._2097.
- 2 H+ + Cobalt-precorrin 8 <=> Cobyrinate in the cytosol. precorrin-8X methylmutase (EC 5.4.1.2, 5.4.99.60), encoded by 1590_._465_._peg_._2177.
- 3 H+ + Precorrin 8 <=> Hydrogenobyrinate in the cytosol. Precorrin 8X 11,12-methylmutase (EC 5.4.1.2, 5.4.99.61), encoded by 1590_._465_._peg_._2177.
- Nicotinate ribonucleotide + Dimethylbenzimidazole => H+ + Niacin + alpha-Ribazole 5'-phosphate in the cytosol. Nicotinate-nucleotide:dimethylbenzimidazole phospho-D-ribosyltransferase (EC 2.4.2.21), no gene assigned.
- H2O + alpha-Ribazole 5'-phosphate => Phosphate + alpha-Ribazole in the cytosol. alpha-ribazole 5-phosphate phosphatase (EC 3.1.3.73), no gene assigned.
- alpha-Ribazole + Adenosylcobinamide-GDP => H+ + GMP + Calomide in the cytosol. Adenosylcobalamin 5'-phosphate synthase (EC 2.7.8.26), no gene assigned.
- ATP + H+ + Cobinamide => Triphosphate + Adenosyl cobinamide in the cytosol. ATP:cobinamide Cobeta-adenosyltransferase (EC 2.5.1.17), no gene assigned.
- ATP + Adenosyl cobinamide => ADP + H+ + Adenosyl cobinamide phosphate in the cytosol. Adenosyl cobinamide kinase (EC 2.7.1.156), no gene assigned.
- GTP + Adenosyl cobinamide phosphate => PPi + H+ + Adenosylcobinamide-GDP in the cytosol. Adenosyl cobinamide phosphate guanyltransferase (EC 2.7.7.62), no gene assigned.
- Heme + 2 H+ => Protoporphyrin + Fe2+ in the cytosol. protoheme ferro-lyase (protoporphyrin-forming) (EC 4.99.1.1), no gene assigned.
- 6 H2O + 2 Protoporphyrin => 3 O2 + 2 ProtoporphyrinogenIX in the cytosol. Protoporphyrinogen-IX:oxygen oxidoreductase (EC 1.3.3.4), no gene assigned.
- 2 H2O + 2 CO2 + ProtoporphyrinogenIX => O2 + 2 H+ + CoproporphyrinogenIII in the cytosol. Coproporphyrinogen:oxygen oxidoreductase(decarboxylating) (EC 1.3.3.3), no gene assigned.
- 4 CO2 + CoproporphyrinogenIII => 4 H+ + UroporphyrinogenIII in the cytosol. Uroporphyrinogen-III carboxy-lyase (EC 4.1.1.37), no gene assigned.
- 2 S-Adenosyl-L-methionine + UroporphyrinogenIII => 2 S-Adenosyl-homocysteine + H+ + Precorrin 2 in the cytosol. S-Adenosyl-L-methionine:uroporphyrin-III C-methyltransferase (EC 2.1.1.107), no gene assigned.
- NAD + Precorrin 2 => NADH + 2 H+ + Sirohydrochlorin in the cytosol. S-Adenosyl-L-methionine:uroporphyrin-III C-methyltransferase (EC 1.3.1.76), no gene assigned.
- Sirohydrochlorin + Fe2+ => 2 H+ + Siroheme in the cytosol. S-Adenosyl-L-methionine:uroporphyrin-III C-methyltransferase (EC 4.99.1.4), no gene assigned.

Genes: 1590_._465_._peg_._2097, 1590_._465_._peg_._2177